Cardiolipin Biosynthesis CL(i-14:0/i-22:0/25:0/a-25:0) (PW619510)

Organism: Bos taurus
Category: Metabolic
Propagated by homology from PW515969

Summary
Cardiolipin (CL) is an important component of the inner mitochondrial membrane where it constitutes about 20% of the total lipid composition. It is essential for the optimal function of numerous enzymes that are involved in mitochondrial energy metabolism (Wikipedia). Cardiolipin biosynthesis occurs mainly in the mitochondria, but there also exists an alternative synthesis route for CDP-diacylglycerol that takes place in the endoplasmic reticulum. This second route may supplement this pathway. All membrane-localized enzymes are coloured dark green in the image. First, dihydroxyacetone phosphate (or glycerone phosphate) from glycolysis is used by the cytosolic enzyme glycerol-3-phosphate dehydrogenase [NAD(+)] to synthesize sn-glycerol 3-phosphate. Second, the mitochondrial outer membrane enzyme glycerol-3-phosphate acyltransferase esterifies an acyl-group to the sn-1 position of sn-glycerol 3-phosphate to form 1-acyl-sn-glycerol 3-phosphate (lysophosphatidic acid or LPA). Third, the enzyme 1-acyl-sn-glycerol-3-phosphate acyltransferase converts LPA into phosphatidic acid (PA or 1,2-diacyl-sn-glycerol 3-phosphate) by esterifying an acyl-group to the sn-2 position of the glycerol backbone. PA is then transferred to the inner mitochondrial membrane to continue cardiolipin synthesis. Fourth, magnesium-dependent phosphatidate cytidylyltransferase catalyzes the conversion of PA into CDP-diacylglycerol. Fifth, CDP-diacylglycerol--glycerol-3-phosphate 3-phosphatidyltransferase synthesizes phosphatidylglycerophosphate (PGP). Sixth, phosphatidylglycerophosphatase and protein-tyrosine phosphatase dephosphorylates PGP to form phosphatidylglycerol (PG). Last, cardiolipin synthase catalyzes the synthesis of cardiolipin by transferring a phosphatidyl group from a second CDP-diacylglycerol to PG. It requires a divalent metal cation cofactor.

Proteins
Glycerol-3-phosphate dehydrogenase [NAD(+)], cytoplasmic (GPD1, Q5EA88); Glycerol-3-phosphate dehydrogenase [NAD(+)], cytoplasmic (GPD1, Q2HJE6); Phosphatidate cytidylyltransferase 2 (CDS2, A0JNC1); CDP-diacylglycerol--glycerol-3-phosphate 3-phosphatidyltransferase, mitochondrial (PGS1, Q2KJ28); Glycerol-3-phosphate acyltransferase; 1-Acyl-sn-glycerol-3-phosphate acyltransferase epsilon; Phosphatidylglycerophosphatase and protein-tyrosine phosphatase 1; Cardiolipin synthase

Genes in the diagram
GPAM, AGPAT4, PTPMT1, CRLS1

Metabolites
CDP-DG(i-14:0/i-22:0); Coenzyme A; Cytidine monophosphate; Cytidine triphosphate; Dihydroxyacetone phosphate; Glycerol 3-phosphate; Hydrogen Ion; Isodocosanoyl-CoA; Isotetradecanoyl-CoA; LysoPA(i-14:0/0:0); NAD; NADH; PG(16:0/16:0); Phosphate; Pyrophosphate; Water

Reactions among these elements
1. Dihydroxyacetone phosphate + NADH => Glycerol 3-phosphate + NAD; enzyme: Glycerol-3-phosphate dehydrogenase [NAD(+)], cytoplasmic (GPD1)
2. Isotetradecanoyl-CoA + Glycerol 3-phosphate => Coenzyme A + LysoPA(i-14:0/0:0); enzyme: Glycerol-3-phosphate acyltransferase